# De Novo Triacylglycerol Biosynthesis TG(20:2(11Z,14Z)/20:4(5Z,8Z,11Z,14Z)/20:5(5Z,8Z,11Z,14Z,17Z)) (SMP0067768, PW068778)

Organism: Mus musculus
Category: Metabolite Pathway / Metabolic
Propagated by homology from SMP0034718

## Description
A triglyceride (TG, triacylglycerol, TAG, or triacylglyceride) is an ester derived from glycerol and three fatty acids. Triglycerides are the main constituents of body fat in humans and other animals, as well as vegetable fat. They are also present in the blood to enable the bidirectional transference of adipose fat and blood glucose from the liver, and are a major component of human skin oils (Wikipedia). De novo biosynthesis of triglycerides is also known as the phosphatidic acid pathway, and it is mainly associated with the liver and adipose tissue. All membrane-localized enzymes are coloured dark green in the image. First, dihydroxyacetone phosphate (or glycerone phosphate) from glycolysis is used by the cytosolic enzyme glycerol-3-phosphate dehydrogenase [NAD(+)] to synthesize sn-glycerol 3-phosphate. Second, the mitochondrial outer membrane enzyme glycerol-3-phosphate acyltransferase esterifies an acyl-group to the sn-1 position of sn-glycerol 3-phosphate to form 1-acyl-sn-glycerol 3-phosphate (lysophosphatidic acid or LPA). The next three steps are localized to the endoplasmic reticulum membrane. The enzyme 1-acyl-sn-glycerol-3-phosphate acyltransferase converts LPA into phosphatidic acid (1,2-diacyl-sn-glycerol 3-phosphate) by esterifying an acyl-group to the sn-2 position of the glycerol backbone. Next, magnesium-dependent phosphatidate phosphatase catalyzes the conversion of phosphatidic acid into diacylglycerol. Last, the enzyme diacylglycerol O-acyltransferase synthesizes triacylglycerol from diacylglycerol and a fatty acyl-CoA.

## Reactions and transport
1. NADH + Dihydroxyacetone phosphate + Hydrogen Ion => NAD + Glycerol 3-phosphate; catalysed by Glycerol-3-phosphate dehydrogenase [NAD(+)], cytoplasmic (Gpd1)
2. Eicosadienoyl-CoA + Glycerol 3-phosphate => Coenzyme A + LPA(20:2(11Z,14Z)/0:0); catalysed by Glycerol-3-phosphate acyltransferase 1, mitochondrial (Gpam)
3. Transport: LPA(20:2(11Z,14Z)/0:0) [Mitochondrial Outer Membrane] => LPA(20:2(11Z,14Z)/0:0) [Endoplasmic Reticulum Membrane]
4. Arachidonyl-CoA + LPA(20:2(11Z,14Z)/0:0) => Coenzyme A + PA(20:2(11Z,14Z)/20:4(5Z,8Z,11Z,14Z)); catalysed by 1-acyl-sn-glycerol-3-phosphate acyltransferase beta (Agpat2)
5. Water + PA(20:2(11Z,14Z)/20:4(5Z,8Z,11Z,14Z)) => DG(20:2(11Z,14Z)/20:4(5Z,8Z,11Z,14Z)/0:0) + Phosphate; catalysed by Phosphatidate phosphatase LPIN1 (Lpin1)
6. Eicosapentaenoyl-CoA + DG(20:2(11Z,14Z)/20:4(5Z,8Z,11Z,14Z)/0:0) => TG(20:2(11Z,14Z)/20:4(5Z,8Z,11Z,14Z)/20:5(5Z,8Z,11Z,14Z,17Z)) + Coenzyme A; catalysed by Diacylglycerol O-acyltransferase 1 (Dgat1)

## Linked pathways
Glycolysis via Dihydroxyacetone phosphate

## Proteins
Diacylglycerol O-acyltransferase 1 (Dgat1, Q9Z2A7); Glycerol-3-phosphate acyltransferase 1, mitochondrial (Gpam, Q61586); Phosphatidate phosphatase LPIN1 (Lpin1, Q91ZP3); 1-acyl-sn-glycerol-3-phosphate acyltransferase beta (Agpat2, Q8K3K7); Glycerol-3-phosphate dehydrogenase [NAD(+)], cytoplasmic (Gpd1, P13707)

## Metabolites
Arachidonyl-CoA; Coenzyme A; DG(20:2(11Z,14Z)/20:4(5Z,8Z,11Z,14Z)/0:0); Dihydroxyacetone phosphate; Eicosadienoyl-CoA; Eicosapentaenoyl-CoA; Glycerol 3-phosphate; Hydrogen Ion; LPA(20:2(11Z,14Z)/0:0); NAD; NADH; PA(20:2(11Z,14Z)/20:4(5Z,8Z,11Z,14Z)); Phosphate; TG(20:2(11Z,14Z)/20:4(5Z,8Z,11Z,14Z)/20:5(5Z,8Z,11Z,14Z,17Z)); Water

## References
PMID 8944226, PMID 3027100, PMID 3755721, PMID 3015943, PMID 11792863, PMID 11138012, PMID 16141072